# Amino sugar and nucleotide sugar metabolism - Salmonella enterica subsp. enterica serovar Agona 24249
KEGG pathway sens00520
Organism: Salmonella enterica subsp. enterica serovar Agona 24249 (Prokaryotes > Bacteria > Enterobacteria > Salmonella)
The steps and any description are KEGG's general ones. This genome's genes are matched to them by orthology.
Class: Metabolism > Glycan biosynthesis and metabolism

UDP-MurNAc biosynthesis, Fru-6P => UDP-MurNAc (module M00995, complete in this genome):
1. D-Fructose 6-phosphate => D-Glucosamine 6-phosphate. L-Glutamine + D-Fructose 6-phosphate <=> L-Glutamate + D-Glucosamine 6-phosphate (R00768, EC 2.6.1.16). Catalysed by glutamine---fructose-6-phosphate transaminase (isomerizing): Q786_18915.
2. D-Glucosamine 6-phosphate <=> alpha-D-Glucosamine 1-phosphate. alpha-D-Glucosamine 1-phosphate <=> D-Glucosamine 6-phosphate (R02060, EC 5.4.2.10). Catalysed by phosphoglucosamine mutase: glmM (Q786_16050).
3. alpha-D-Glucosamine 1-phosphate => N-Acetyl-alpha-D-glucosamine 1-phosphate. Acetyl-CoA + alpha-D-Glucosamine 1-phosphate <=> CoA + N-Acetyl-alpha-D-glucosamine 1-phosphate (R05332, EC 2.3.1.157). Catalysed by bifunctional UDP-N-acetylglucosamine pyrophosphorylase / glucosamine-1-phosphate N-acetyltransferase: glmU (Q786_18920).
4. N-Acetyl-alpha-D-glucosamine 1-phosphate => UDP-N-acetyl-alpha-D-glucosamine. UTP + N-Acetyl-alpha-D-glucosamine 1-phosphate <=> Diphosphate + UDP-N-acetyl-alpha-D-glucosamine (R00416, EC 2.7.7.23). Catalysed by bifunctional UDP-N-acetylglucosamine pyrophosphorylase / glucosamine-1-phosphate N-acetyltransferase: glmU.
5. UDP-N-acetyl-alpha-D-glucosamine => UDP-N-acetyl-3-(1-carboxyvinyl)-D-glucosamine. Phosphoenolpyruvate + UDP-N-acetyl-alpha-D-glucosamine <=> UDP-N-acetyl-3-(1-carboxyvinyl)-D-glucosamine + Orthophosphate (R00660, EC 2.5.1.7). Catalysed by UDP-N-acetylglucosamine 1-carboxyvinyltransferase: Q786_16120.
6. UDP-N-acetyl-3-(1-carboxyvinyl)-D-glucosamine => UDP-N-acetylmuramate. UDP-N-acetylmuramate + NAD+ <=> UDP-N-acetyl-3-(1-carboxyvinyl)-D-glucosamine + NADH + H+ (R03191, EC 1.3.1.98). Catalysed by UDP-N-acetylmuramate dehydrogenase: Q786_20280. Alternatively: UDP-N-acetylmuramate + NADP+ <=> UDP-N-acetyl-3-(1-carboxyvinyl)-D-glucosamine + NADPH + H+ (R03192, EC 1.3.1.98). Catalysed by UDP-N-acetylmuramate dehydrogenase: Q786_20280.

UDP-Glc biosynthesis, Glc => UDP-Glc (module M00549, complete in this genome):
1. alpha-D-Glucose => alpha-D-Glucose 6-phosphate. ATP + alpha-D-Glucose <=> ADP + alpha-D-Glucose 6-phosphate (R01786, EC 2.7.1.2). Catalysed by glucokinase: glk (Q786_11870).
2. alpha-D-Glucose 6-phosphate <=> D-Glucose 1-phosphate. D-Glucose 1-phosphate <=> alpha-D-Glucose 6-phosphate (R00959, EC 5.4.2.2). Catalysed by phosphoglucomutase: Q786_03435.
3. D-Glucose 1-phosphate <=> UDP-glucose. UTP + D-Glucose 1-phosphate <=> Diphosphate + UDP-glucose (R00289, EC 2.7.7.9). Catalysed by UTP--glucose-1-phosphate uridylyltransferase: Q786_06430, Q786_10360.

GDP-Man biosynthesis, Fru-6P => GDP-Man (module M01000, complete in this genome):
1. D-Fructose 6-phosphate <=> D-Mannose 6-phosphate. D-Mannose 6-phosphate <=> D-Fructose 6-phosphate (R00772, EC 5.3.1.8). Catalysed by mannose-6-phosphate isomerase: Q786_07915.
2. D-Mannose 6-phosphate <=> D-Mannose 1-phosphate (R01818, EC 5.4.2.8). Catalysed by phosphomannomutase: Q786_10285, Q786_10390.
3. D-Mannose 1-phosphate <=> GDP-mannose. GTP + D-Mannose 1-phosphate <=> Diphosphate + GDP-mannose (R00885, EC 2.7.7.13). Catalysed by mannose-1-phosphate guanylyltransferase: cpsB (Q786_10290), cpsB (Q786_10395).

UDP-Gal biosynthesis, Gal => UDP-Gal (module M00554, complete in this genome):
1. alpha-D-Galactose => alpha-D-Galactose 1-phosphate. ATP + alpha-D-Galactose <=> ADP + alpha-D-Galactose 1-phosphate (R01092, EC 2.7.1.6). Catalysed by galactokinase: Q786_03755.
2. alpha-D-Galactose 1-phosphate <=> UDP-alpha-D-galactose. UDP-glucose + alpha-D-Galactose 1-phosphate <=> D-Glucose 1-phosphate + UDP-alpha-D-galactose (R00955, EC 2.7.7.12). Catalysed by UDPglucose--hexose-1-phosphate uridylyltransferase: Q786_03760.

Further reactions:
* 1,6-Anhydro-N-acetyl-beta-muramate => N-Acetylmuramic acid 6-phosphate. ATP + 1,6-Anhydro-N-acetyl-beta-muramate + H2O <=> ADP + N-Acetylmuramic acid 6-phosphate (R12755, EC 2.7.1.170). Catalysed by anhydro-N-acetylmuramic acid kinase: anmK (Q786_08025).
* UDP-glucose => UDP-glucuronate. UDP-glucose + H2O + 2 NAD+ <=> UDP-glucuronate + 2 NADH + 2 H+ (R00286, EC 1.1.1.22). Catalysed by UDPglucose 6-dehydrogenase: Q786_10270.
* N-Acetyl-D-glucosamine => N-Acetyl-D-glucosamine 6-phosphate. ATP + N-Acetyl-D-glucosamine <=> ADP + N-Acetyl-D-glucosamine 6-phosphate (R01201, EC 2.7.1.59). Catalysed by N-acetylglucosamine kinase: Q786_09160.
* UDP-glucose <=> UDP-alpha-D-galactose (R00291, EC 5.1.3.2). Catalysed by UDP-glucose 4-epimerase: Q786_03765.
* D-Glucosamine 6-phosphate => D-Fructose 6-phosphate. D-Glucosamine 6-phosphate + H2O <=> D-Fructose 6-phosphate + Ammonia (R00765, EC 3.5.99.6). Catalysed by glucosamine-6-phosphate deaminase: nagB (Q786_03365).
* UDP-N-acetyl-alpha-D-glucosamine <=> UDP-N-acetyl-D-mannosamine (R00420, EC 5.1.3.14). Catalysed by UDP-N-acetylglucosamine 2-epimerase (non-hydrolysing): Q786_19210.
* N-Acetyl-D-mannosamine => N-Acetyl-D-mannosamine 6-phosphate. ATP + N-Acetyl-D-mannosamine <=> ADP + N-Acetyl-D-mannosamine 6-phosphate (R02705, EC 2.7.1.60). Catalysed by N-acylmannosamine kinase: Q786_16270.
* N-Acetyl-D-mannosamine 6-phosphate <=> N-Acetyl-D-glucosamine 6-phosphate. N-Acetyl-D-glucosamine 6-phosphate <=> N-Acetyl-D-mannosamine 6-phosphate (R02087, EC 5.1.3.9). Catalysed by N-acylglucosamine-6-phosphate 2-epimerase: Q786_16275.
* N-Acetyl-D-glucosamine 6-phosphate => D-Glucosamine 6-phosphate. N-Acetyl-D-glucosamine 6-phosphate + H2O <=> D-Glucosamine 6-phosphate + Acetate (R02059, EC 3.5.1.25). Catalysed by N-acetylglucosamine-6-phosphate deacetylase: nagA (Q786_03360).
* N-Acetyl-D-glucosamine => N-Acetyl-D-glucosamine 6-phosphate. Protein N(pi)-phospho-L-histidine + N-Acetyl-D-glucosamine <=> Protein histidine + N-Acetyl-D-glucosamine 6-phosphate (R05199, EC 2.7.1.193). Catalysed by sugar PTS system EIIA component: Q786_12025; N-acetylglucosamine PTS system EIICBA or EIICB component: Q786_03370.
* Chitobiose => N-Acetyl-D-glucosamine. Chitobiose + H2O <=> 2 N-Acetyl-D-glucosamine (R00022, EC 3.2.1.52). Catalysed by beta-N-acetylhexosaminidase: Q786_09215.
* N-Acetylmuramic acid 6-phosphate <=> N-Acetyl-D-glucosamine 6-phosphate. (R)-Lactate + N-Acetyl-D-glucosamine 6-phosphate <=> N-Acetylmuramic acid 6-phosphate + H2O (R08555, EC 4.2.1.126). Catalysed by N-acetylmuramic acid 6-phosphate etherase: Q786_12725.
* N-Acetylmuramate => N-Acetylmuramic acid 6-phosphate. N-Acetylmuramate + Protein N(pi)-phospho-L-histidine <=> N-Acetylmuramic acid 6-phosphate + Protein histidine (R08559, EC 2.7.1.192). Catalysed by sugar PTS system EIIA component: Q786_12025.
* alpha-D-Glucose 6-phosphate <=> beta-D-Fructose 6-phosphate (R02740, EC 5.3.1.9). Catalysed by glucose-6-phosphate isomerase: pgi (Q786_20710).
* alpha-D-Glucose 6-phosphate <=> D-Fructose 6-phosphate (R13199, EC 5.3.1.9). Catalysed by glucose-6-phosphate isomerase: pgi.
* D-Glucose 1-phosphate <=> ADP-glucose. ATP + D-Glucose 1-phosphate <=> Diphosphate + ADP-glucose (R00948, EC 2.7.7.27). Catalysed by glucose-1-phosphate adenylyltransferase: glgC (Q786_17255).
* D-Glucose 1-phosphate <=> CDP-glucose. CTP + D-Glucose 1-phosphate <=> Diphosphate + CDP-glucose (R00956, EC 2.7.7.33). Catalysed by glucose-1-phosphate cytidylyltransferase: Q786_10330.
* D-Glucose 1-phosphate => dTDP-glucose. dTTP + D-Glucose 1-phosphate <=> Diphosphate + dTDP-glucose (R02328, EC 2.7.7.24). Catalysed by glucose-1-phosphate thymidylyltransferase: Q786_10345.
* D-Mannose => D-Mannose 6-phosphate. Protein N(pi)-phospho-L-histidine + D-Mannose <=> Protein histidine + D-Mannose 6-phosphate (R02630, EC 2.7.1.191). Catalysed by mannose PTS system EIIAB component: Q786_06040; mannose PTS system EIIC component: Q786_06035; mannose PTS system EIID component: Q786_06030.
* D-Fructose => D-Fructose 6-phosphate. ATP + D-Fructose <=> ADP + D-Fructose 6-phosphate (R00760, EC 2.7.1.4). Catalysed by fructokinase: Q786_01935.
* D-Glucose => alpha-D-Glucose 6-phosphate. Protein N(pi)-phospho-L-histidine + D-Glucose <=> Protein histidine + alpha-D-Glucose 6-phosphate (R02738, EC 2.7.1.199). Catalysed by sugar PTS system EIIA component: Q786_12025; glucose PTS system EIICB or EIICBA component: Q786_09245.

Modules complete in this genome:
* UDP-Glc biosynthesis, Glc => UDP-Glc (M00549)
* UDP-Gal biosynthesis, Gal => UDP-Gal (M00554)
* UDP-GlcNAc biosynthesis, prokaryotes, Fru-6P => UDP-GlcNAc (M00909)
* UDP-MurNAc biosynthesis, Fru-6P => UDP-MurNAc (M00995)
* GDP-Man biosynthesis, Fru-6P => GDP-Man (M01000)
